One subsystem of Shewanella_sp_S7_bc7_testmultiplegenomes (TheMEMOLab/SalmonMicrobialGenomeAtlas_SMGA), a genome-scale metabolic model of Shewanella sp. S7: 14 reactions and 9 genes.
The model file names no subsystems; reactions are grouped by the subsystem or pathway that their identifiers have in BiGG, VMH, KEGG or MetaCyc, so a group may be only a fragment of its pathway.

reaction | equation | compartment | EC | gene rule | PMID
butanoyl CoA acetyl CoA C butanoyltransferase | Acetyl-CoA + Butanoyl-CoA <=> Coenzyme A + 3-Oxohexanoyl-CoA | cytosol | 2.3.1.16, 2.3.1.9 | (Shewanella_sp._S7_bc7__testmultiplegenomes.RAST.CDS.2613 or Shewanella_sp._S7_bc7__testmultiplegenomes.RAST.CDS.915) or Shewanella_sp._S7_bc7__testmultiplegenomes.RAST.CDS.4147 | -
S hydroxyhexanoyl CoA NAD plus oxidoreductase | Nicotinamide adenine dinucleotide + (S)-3-Hydroxyhexanoyl-CoA <=> H+ + Nicotinamide adenine dinucleotide - reduced + 3-Oxohexanoyl-CoA | cytosol | 1.1.1.211, 1.1.1.35 | Shewanella_sp._S7_bc7__testmultiplegenomes.RAST.CDS.914 or Shewanella_sp._S7_bc7__testmultiplegenomes.RAST.CDS.2614 | -
Palmitoyl CoA hydrolase | H2O + Palmitoyl-CoA (n-C16:0CoA) => H+ + Coenzyme A + Hexadecanoate (n-C16:0) | cytosol | 3.1.2.2, 3.1.2.22 | Shewanella_sp._S7_bc7__testmultiplegenomes.RAST.CDS.971 | -
Octanoyl CoA acetyl CoA C acyltransferase | Acetyl-CoA + Octanoyl-CoA (n-C8:0CoA) <=> Coenzyme A + 3-Oxodecanoyl-CoA | cytosol | 2.3.1.16 | (Shewanella_sp._S7_bc7__testmultiplegenomes.RAST.CDS.2613 or Shewanella_sp._S7_bc7__testmultiplegenomes.RAST.CDS.915) or (Shewanella_sp._S7_bc7__testmultiplegenomes.RAST.CDS.915 or Shewanella_sp._S7_bc7__testmultiplegenomes.RAST.CDS.2613) or Shewanella_sp._S7_bc7__testmultiplegenomes.RAST.CDS.4147 | -
myristoyl CoA acetylCoA C myristoyltransferase | Acetyl-CoA + Tetradecanoyl-CoA (n-C14:0CoA) <=> Coenzyme A + 3-Oxohexadecanoyl-CoA | cytosol | 2.3.1.155, 2.3.1.16 | (Shewanella_sp._S7_bc7__testmultiplegenomes.RAST.CDS.915 or Shewanella_sp._S7_bc7__testmultiplegenomes.RAST.CDS.2613) or Shewanella_sp._S7_bc7__testmultiplegenomes.RAST.CDS.4147 | -
S 3 Hydroxydodecanoyl CoA hydro lyase | (S)-3-Hydroxydodecanoyl-CoA <=> H2O + Trans-Dodec-2-enoyl-CoA | cytosol | 4.2.1.17, 4.2.1.74 | (Shewanella_sp._S7_bc7__testmultiplegenomes.RAST.CDS.1909 or Shewanella_sp._S7_bc7__testmultiplegenomes.RAST.CDS.3298 or Shewanella_sp._S7_bc7__testmultiplegenomes.RAST.CDS.2614 or Shewanella_sp._S7_bc7__testmultiplegenomes.RAST.CDS.914) or Shewanella_sp._S7_bc7__testmultiplegenomes.RAST.CDS.4150 | -
S 3 Hydroxyhexadecanoyl CoA hydro lyase | (S)-3-Hydroxyhexadecanoyl-CoA <=> H2O + Trans-Hexadec-2-enoyl-CoA | cytosol | 4.2.1.17, 4.2.1.74 | (Shewanella_sp._S7_bc7__testmultiplegenomes.RAST.CDS.2614 or Shewanella_sp._S7_bc7__testmultiplegenomes.RAST.CDS.3298 or Shewanella_sp._S7_bc7__testmultiplegenomes.RAST.CDS.1909 or Shewanella_sp._S7_bc7__testmultiplegenomes.RAST.CDS.914) or Shewanella_sp._S7_bc7__testmultiplegenomes.RAST.CDS.4150 | -
S 3 Hydroxytetradecanoyl CoA hydro lyase | (S)-3-Hydroxytetradecanoyl-CoA <=> H2O + Trans-Tetradec-2-enoyl-CoA | cytosol | 4.2.1.17, 4.2.1.74 | (Shewanella_sp._S7_bc7__testmultiplegenomes.RAST.CDS.3298 or Shewanella_sp._S7_bc7__testmultiplegenomes.RAST.CDS.1909 or Shewanella_sp._S7_bc7__testmultiplegenomes.RAST.CDS.2614 or Shewanella_sp._S7_bc7__testmultiplegenomes.RAST.CDS.914) or Shewanella_sp._S7_bc7__testmultiplegenomes.RAST.CDS.4150 | -
Decanoyl CoA acetyl CoA C acyltransferase | Acetyl-CoA + Decanoyl-CoA (n-C10:0CoA) <=> Coenzyme A + 3-Oxododecanoyl-CoA | cytosol | 2.3.1.16 | (Shewanella_sp._S7_bc7__testmultiplegenomes.RAST.CDS.2613 or Shewanella_sp._S7_bc7__testmultiplegenomes.RAST.CDS.915) or (Shewanella_sp._S7_bc7__testmultiplegenomes.RAST.CDS.2613 or Shewanella_sp._S7_bc7__testmultiplegenomes.RAST.CDS.915) or Shewanella_sp._S7_bc7__testmultiplegenomes.RAST.CDS.4147 | -
S Hydroxydecanoyl CoA hydro lyase | (S)-3-Hydroxydecanoyl-CoA <=> H2O + Trans-Dec-2-enoyl-CoA | cytosol | 4.2.1.17, 4.2.1.74 | (Shewanella_sp._S7_bc7__testmultiplegenomes.RAST.CDS.3298 or Shewanella_sp._S7_bc7__testmultiplegenomes.RAST.CDS.1909 or Shewanella_sp._S7_bc7__testmultiplegenomes.RAST.CDS.2614 or Shewanella_sp._S7_bc7__testmultiplegenomes.RAST.CDS.914) or Shewanella_sp._S7_bc7__testmultiplegenomes.RAST.CDS.4150 | -
S Hydroxyoctanoyl CoA hydro lyase | (S)-3-Hydroxyoctanoyl-CoA <=> H2O + Trans-Oct-2-enoyl-CoA | cytosol | 4.2.1.17, 4.2.1.74 | (Shewanella_sp._S7_bc7__testmultiplegenomes.RAST.CDS.3298 or Shewanella_sp._S7_bc7__testmultiplegenomes.RAST.CDS.1909 or Shewanella_sp._S7_bc7__testmultiplegenomes.RAST.CDS.2614 or Shewanella_sp._S7_bc7__testmultiplegenomes.RAST.CDS.914) or Shewanella_sp._S7_bc7__testmultiplegenomes.RAST.CDS.4150 | -
Hexanoyl CoA acetyl CoA C acyltransferase | Acetyl-CoA + Hexanoyl-CoA (n-C6:0CoA) <=> Coenzyme A + 3-Oxooctanoyl-CoA | cytosol | 2.3.1.16 | (Shewanella_sp._S7_bc7__testmultiplegenomes.RAST.CDS.2613 or Shewanella_sp._S7_bc7__testmultiplegenomes.RAST.CDS.915) or Shewanella_sp._S7_bc7__testmultiplegenomes.RAST.CDS.4147 | -
S Hydroxyhexanoyl CoA hydro lyase | (S)-3-Hydroxyhexanoyl-CoA <=> H2O + Trans-Hex-2-enoyl-CoA | cytosol | 4.2.1.-, 4.2.1.17, 4.2.1.74 | Shewanella_sp._S7_bc7__testmultiplegenomes.RAST.CDS.4150 or (Shewanella_sp._S7_bc7__testmultiplegenomes.RAST.CDS.2614 or Shewanella_sp._S7_bc7__testmultiplegenomes.RAST.CDS.3298 or Shewanella_sp._S7_bc7__testmultiplegenomes.RAST.CDS.1909 or Shewanella_sp._S7_bc7__testmultiplegenomes.RAST.CDS.914) | -
Lauroyl CoA acetyl CoA C acyltransferase | Acetyl-CoA + Dodecanoyl-CoA (n-C12:0CoA) <=> Coenzyme A + 3-Oxotetradecanoyl-CoA | cytosol | 2.3.1.16 | (Shewanella_sp._S7_bc7__testmultiplegenomes.RAST.CDS.2613 or Shewanella_sp._S7_bc7__testmultiplegenomes.RAST.CDS.915) or (Shewanella_sp._S7_bc7__testmultiplegenomes.RAST.CDS.915 or Shewanella_sp._S7_bc7__testmultiplegenomes.RAST.CDS.2613) or Shewanella_sp._S7_bc7__testmultiplegenomes.RAST.CDS.4147 | -

Genes: Shewanella_sp._S7_bc7__testmultiplegenomes.RAST.CDS.2613, Shewanella_sp._S7_bc7__testmultiplegenomes.RAST.CDS.915, Shewanella_sp._S7_bc7__testmultiplegenomes.RAST.CDS.4147, Shewanella_sp._S7_bc7__testmultiplegenomes.RAST.CDS.971, Shewanella_sp._S7_bc7__testmultiplegenomes.RAST.CDS.1909, Shewanella_sp._S7_bc7__testmultiplegenomes.RAST.CDS.3298, Shewanella_sp._S7_bc7__testmultiplegenomes.RAST.CDS.2614, Shewanella_sp._S7_bc7__testmultiplegenomes.RAST.CDS.914, Shewanella_sp._S7_bc7__testmultiplegenomes.RAST.CDS.4150

Subsystem: Fatty acid elongation